# Chlorocyclohexane and chlorobenzene degradation - Lysinibacillus sp. SGAir0095
KEGG pathway lyg00361
Organism: Lysinibacillus sp. SGAir0095 (Prokaryotes > Bacteria > Bacilli > Lysinibacillus)
Genes are placed on KEGG's reference pathway by orthology. The organism may not use every step.
Class: Metabolism > Xenobiotics biodegradation and metabolism

[Reactions]
Chloroacetic acid => Glycolate. Chloroacetic acid + H2O <=> Glycolate + Hydrochloric acid (R05287, EC 3.8.1.2). Catalysed by 2-haloacid dehalogenase: C1N55_15225.
3-Chlorocatechol => 3-Chloro-2-hydroxymuconic semialdehyde. 3-Chlorocatechol + Oxygen <=> 3-Chloro-2-hydroxymuconic semialdehyde (R07827, EC 1.13.11.39). Catalysed by biphenyl-2,3-diol 1,2-dioxygenase: C1N55_08055.
4-Chlorocatechol => 5-Chloro-2-hydroxymuconic semialdehyde. 4-Chlorocatechol + Oxygen <=> 5-Chloro-2-hydroxymuconic semialdehyde (R05406, EC 1.13.11.2). Catalysed by catechol 2,3-dioxygenase: C1N55_08145; catechol 2,3-dioxygenase: C1N55_16720.
